Cardiolipin Biosynthesis CL(20:2(11Z,14Z)/22:5(7Z,10Z,13Z,16Z,19Z)/20:2(11Z,14Z)/22:6(4Z,7Z,10Z,13Z,16Z,19Z)) (SMP0341568)

Organism: Mus musculus
Category: Metabolite Pathway / Metabolic

Summary:
Cardiolipin (CL) is an important component of the inner mitochondrial membrane where it constitutes about 20% of the total lipid composition. It is essential for the optimal function of numerous enzymes that are involved in mitochondrial energy metabolism (Wikipedia). Cardiolipin biosynthesis occurs mainly in the mitochondria, but there also exists an alternative synthesis route for CDP-diacylglycerol that takes place in the endoplasmic reticulum. This second route may supplement this pathway. All membrane-localized enzymes are coloured dark green in the image. First, dihydroxyacetone phosphate (or glycerone phosphate) from glycolysis is used by the cytosolic enzyme glycerol-3-phosphate dehydrogenase [NAD(+)] to synthesize sn-glycerol 3-phosphate. Second, the mitochondrial outer membrane enzyme glycerol-3-phosphate acyltransferase esterifies an acyl-group to the sn-1 position of sn-glycerol 3-phosphate to form 1-acyl-sn-glycerol 3-phosphate (lysophosphatidic acid or LPA). Third, the enzyme 1-acyl-sn-glycerol-3-phosphate acyltransferase converts LPA into phosphatidic acid (PA or 1,2-diacyl-sn-glycerol 3-phosphate) by esterifying an acyl-group to the sn-2 position of the glycerol backbone. PA is then transferred to the inner mitochondrial membrane to continue cardiolipin synthesis. Fourth, magnesium-dependent phosphatidate cytidylyltransferase catalyzes the conversion of PA into CDP-diacylglycerol. Fifth, CDP-diacylglycerol--glycerol-3-phosphate 3-phosphatidyltransferase synthesizes phosphatidylglycerophosphate (PGP). Sixth, phosphatidylglycerophosphatase and protein-tyrosine phosphatase dephosphorylates PGP to form phosphatidylglycerol (PG). Last, cardiolipin synthase catalyzes the synthesis of cardiolipin by transferring a phosphatidyl group from a second CDP-diacylglycerol to PG. It requires a divalent metal cation cofactor.

Reactions among these elements:
1. Dihydroxyacetone phosphate + NADH => Glycerol 3-phosphate + NAD; catalyst: Glycerol-3-phosphate dehydrogenase [NAD(+)], cytoplasmic (Gpd1)
2. Eicosadienoyl-CoA + Glycerol 3-phosphate => Coenzyme A + LysoPA(20:2(11Z,14Z)/0:0); catalyst: Glycerol-3-phosphate acyltransferase (Gpam)
3. LysoPA(20:2(11Z,14Z)/0:0) + Clupanodonoyl-CoA => Coenzyme A + PA(20:2(11Z,14Z)/22:5(7Z,10Z,13Z,16Z,19Z)); catalyst: 1-Acyl-sn-glycerol-3-phosphate acyltransferase epsilon

Proteins:
Glycerol-3-phosphate dehydrogenase [NAD(+)], cytoplasmic (Gpd1, P13707); Glycerol-3-phosphate dehydrogenase [NAD(+)], cytoplasmic (Gpd1, Q5DTS5); 1-Acyl-sn-glycerol-3-phosphate acyltransferase epsilon (Agpat5, Q9D1E8); 1-acyl-sn-glycerol-3-phosphate acyltransferase epsilon (Agpat5, Q8CGN6); Phosphatidate cytidylyltransferase 2 (Cds2, Q99L43); Phosphatidate cytidylyltransferase 2 (Cds2, Q6NSU1); CDP-diacylglycerol--glycerol-3-phosphate 3-phosphatidyltransferase, mitochondrial (Pgs1, Q8BHF7); CDP-diacylglycerol--glycerol-3-phosphate 3-phosphatidyltransferase, mitochondrial (Pgs1, Q8R4R7); Phosphatidylglycerophosphatase and protein-tyrosine phosphatase 1 (Ptpmt1, Q66GT5); Phosphatidylglycerophosphatase and protein-tyrosine phosphatase 1 (Ptpmt1, Q9D622); Glycerol-3-phosphate acyltransferase; Cardiolipin synthase

Genes in the diagram:
Gpam, Crls1

Metabolites:
Clupanodonoyl-CoA; Coenzyme A; Cytidine monophosphate; Cytidine triphosphate; Dihydroxyacetone phosphate; Eicosadienoyl-CoA; Glycerol 3-phosphate; Hydrogen Ion; LysoPA(20:2(11Z,14Z)/0:0); NAD; NADH; PA(20:2(11Z,14Z)/22:5(7Z,10Z,13Z,16Z,19Z)); PG(16:0/16:0); Phosphate; Pyrophosphate; Water

References:
PMID 3027100, PMID 3755721, PMID 3015943, PMID 1721057, PMID 16682971, PMID 16141072